Cardiolipin Biosynthesis CL(i-13:0/a-17:0/a-13:0/i-16:0) (SMP0055936, PW056853)

Organism: Homo sapiens
Category: Metabolite Pathway / Disease

Description
Cardiolipin (CL) is an important component of the inner mitochondrial membrane where it constitutes about 20% of the total lipid composition. It is essential for the optimal function of numerous enzymes that are involved in mitochondrial energy metabolism. (Wikipedia) Cardiolipin biosynthesis occurs mainly in the mitochondria, but there also exists an alternative synthesis route for CDP-diacylglycerol that takes place in the endoplasmic reticulum. This second route may supplement this pathway. All membrane-localized enzymes are coloured dark green in the image. First, dihydroxyacetone phosphate (or glycerone phosphate) from glycolysis is used by the cytosolic enzyme glycerol-3-phosphate dehydrogenase [NAD(+)] to synthesize sn-glycerol 3-phosphate. Second, the mitochondrial outer membrane enzyme glycerol-3-phosphate acyltransferase esterifies an acyl-group to the sn-1 position of sn-glycerol 3-phosphate to form 1-acyl-sn-glycerol 3-phosphate (lysophosphatidic acid or LPA). Third, the enzyme 1-acyl-sn-glycerol-3-phosphate acyltransferase converts LPA into phosphatidic acid (PA or 1,2-diacyl-sn-glycerol 3-phosphate) by esterifying an acyl-group to the sn-2 position of the glycerol backbone. PA is then transferred to the inner mitochondrial membrane to continue cardiolipin synthesis. Fourth, magnesium-dependent phosphatidate cytidylyltransferase catalyzes the conversion of PA into CDP-diacylglycerol. Fifth, CDP-diacylglycerol--glycerol-3-phosphate 3-phosphatidyltransferase synthesizes phosphatidylglycerophosphate (PGP). Sixth, phosphatidylglycerophosphatase and protein-tyrosine phosphatase dephosphorylates PGP to form phosphatidylglycerol (PG). Last, cardiolipin synthase catalyzes the synthesis of cardiolipin by transferring a phosphatidyl group from a second CDP-diacylglycerol to PG. It requires a divalent metal cation cofactor. Newly synthesized cardiolipins undergo remodeling, a process carried out by the enzyme tafazzin. A mutated tafazzin gene disrupts this post-synthetic remodeling and causes Barth syndrome (BTHS), an X-linked human disease (PMID: 16973164). BTHS patients seem to lack acyl specificity and consequently, many potential cardiolipin species can exist (PMID: 16226238).

Reactions and transport
1. NADH + Dihydroxyacetone phosphate + Hydrogen Ion => NAD + Glycerol 3-phosphate; catalyst: Glycerol-3-phosphate dehydrogenase [NAD(+)], cytoplasmic (GPD1)
2. Isotridecanoyl-CoA + Glycerol 3-phosphate => Coenzyme A + LPA(i-13:0/0:0); catalyst: Glycerol-3-phosphate acyltransferase 1, mitochondrial (GPAM)
3. Anteisoheptadecanoyl-CoA + LPA(i-13:0/0:0) => Coenzyme A + PA(i-13:0/a-17:0); catalyst: 1-acyl-sn-glycerol-3-phosphate acyltransferase epsilon (AGPAT5)
4. Cytidine triphosphate + PA(i-13:0/a-17:0) => CDP-DG(i-13:0/a-17:0) + Pyrophosphate; catalyst: Phosphatidate cytidylyltransferase 2 (CDS2); EC 2.7.7.41
5. CDP-DG(i-13:0/a-17:0) + Glycerol 3-phosphate => Cytidine monophosphate + PGP(i-13:0/a-17:0); catalyst: CDP-diacylglycerol--glycerol-3-phosphate 3-phosphatidyltransferase, mitochondrial (PGS1); EC 2.7.8.5
6. Water + PGP(i-13:0/a-17:0) => PG(i-13:0/a-17:0) + Phosphate; catalyst: Phosphatidylglycerophosphatase and protein-tyrosine phosphatase 1 (PTPMT1)
7. PG(i-13:0/a-17:0) + CDP-DG(a-13:0/i-16:0) => Cytidine monophosphate + CL(i-13:0/a-17:0/a-13:0/i-16:0); catalyst: Cardiolipin synthase (CRLS1)

Linked pathways
Glycolysis via Dihydroxyacetone phosphate

Proteins
Phosphatidate cytidylyltransferase 2 (CDS2, O95674); Cardiolipin synthase (CRLS1, Q9UJA2); CDP-diacylglycerol--glycerol-3-phosphate 3-phosphatidyltransferase, mitochondrial (PGS1, Q32NB8); Glycerol-3-phosphate acyltransferase 1, mitochondrial (GPAM, Q9HCL2); Glycerol-3-phosphate dehydrogenase [NAD(+)], cytoplasmic (GPD1, P21695); Phosphatidylglycerophosphatase and protein-tyrosine phosphatase 1 (PTPMT1, Q8WUK0); 1-acyl-sn-glycerol-3-phosphate acyltransferase epsilon (AGPAT5, Q9NUQ2)

Metabolites
Anteisoheptadecanoyl-CoA; CDP-DG(a-13:0/i-16:0); CDP-DG(i-13:0/a-17:0); CL(i-13:0/a-17:0/a-13:0/i-16:0); Coenzyme A; Cytidine monophosphate; Cytidine triphosphate; Dihydroxyacetone phosphate; Glycerol 3-phosphate; Hydrogen Ion; Isotridecanoyl-CoA; LPA(i-13:0/0:0); NAD; NADH; PA(i-13:0/a-17:0); PG(i-13:0/a-17:0); PGP(i-13:0/a-17:0); Phosphate; Pyrophosphate; Water

References
PMID 16678169, PMID 21173190, PMID 22409430, PMID 18238778, PMID 16460752, PMID 24549054, PMID 7772607, PMID 14702039, PMID 17974005